# Phospholipid Biosynthesis CL(16:0/16:1(9Z)/17:0cycw7/17:0cycw7) (SMP0121654, PW122962)

Organism: Pseudomonas aeruginosa
Category: Metabolite Pathway / Metabolic
Propagated by homology from SMP0001343

## Description
Phospholipids are membrane components in P. aeruginosa. All phospholipids contain sn-glycerol-3-phosphate esterified with fatty acids at the sn-1 and sn-2 positions. The reaction starts from a glycerone phosphate (dihydroxyacetone phosphate) produced in glycolysis. The glycerone phosphate is transformed into an sn-glycerol 3-phosphate (glycerol 3 phosphate) by NADPH-driven glycerol-3-phosphate dehydrogenase. sn-Glycerol 3-phosphate is transformed to a 1-acyl-sn-glycerol 3-phosphate (lysophosphatidic acid). This can be achieved by an sn-glycerol-3-phosphate acyltransferase that interacts either with a long-chain acyl-CoA or with an acyl-[acp]. The 1-acyl-sn-glycerol 3-phosphate is transformed into a 1,2-diacyl-sn-glycerol 3-phosphate (phosphatidic acid) through a 1-acylglycerol-3-phosphate O-acyltransferase. This compound is then converted into a CPD-diacylglycerol through a CTP phosphatidate cytididyltransferase. CPD-diacylglycerol can be transformed either into an L-1-phosphatidylserine or an L-1-phosphatidylglycerol-phosphate through a phosphatidylserine synthase or a phosphatidylglycerophosphate synthase, respectively. The L-1-phosphatidylserine transforms into L-1-phosphatidylethanolamine through a phosphatidylserine decarboxylase. On the other hand, L-1-phosphatidylglycerol-phosphate gets transformed into an L-1-phosphatidyl-glycerol through a phosphatidylglycerophosphatase. These 2 products combine to produce a cardiolipin and an ethanolamine. The L-1 phosphatidyl-glycerol can also interact with cardiolipin synthase resulting in a glycerol and a cardiolipin.

## Proteins
Cardiolipin synthase A (clsA, B7V5T6); acyl-[acp]; Phosphatidylserine decarboxylase proenzyme (psd, A6VD70); Glycerol-3-phosphate acyltransferase (plsB, B7V2U0)

## Metabolites
CDP-DG(16:0/16:1(9Z)); CDP-DG(17:0cycw7/17:0cycw7); CL(16:0/16:1(9Z)/17:0cycw7/17:0cycw7); Carbon dioxide; Coenzyme A; Cytidine monophosphate; Cytidine triphosphate; Dihydroxyacetone phosphate; Ethanolamine; Glycerol; Glycerol 3-phosphate; Hydrogen Ion; L-Serine; LPA(16:0/0:0); NADP; NADPH; PA(16:0/16:1(9Z)); PE(16:0/16:1(9Z)); PG(16:0/16:1(9Z)); PG(17:0cycw7/17:0cycw7); PGP(17:0cycw7/17:0cycw7); PS(16:0/16:1(9Z)); Palmitoleyl-CoA; Palmityl-CoA; Phosphate; Pyrophosphate; Water; a holo-[acyl-carrier protein]

## Steps
1. Dihydroxyacetone phosphate + Hydrogen Ion + NADPH => NADP + Glycerol 3-phosphate; catalysed by glycerol-3-phosphate dehydrogenase (aerobic); EC 1.1.1.94
2. CDP-DG(17:0cycw7/17:0cycw7) + Glycerol 3-phosphate => Cytidine monophosphate + Hydrogen Ion + PGP(17:0cycw7/17:0cycw7); EC 2.7.8.5
3. Water + PGP(17:0cycw7/17:0cycw7) => PG(17:0cycw7/17:0cycw7) + Phosphate; catalysed by phosphatidylglycerophosphatase
4. PG(16:0/16:1(9Z)) + PG(17:0cycw7/17:0cycw7) => Glycerol + CL(16:0/16:1(9Z)/17:0cycw7/17:0cycw7); catalysed by cardiolipin synthase (clsA); EC 2.7.8.-
5. acyl-[acp] + Glycerol 3-phosphate => a holo-[acyl-carrier protein] + LPA(16:0/0:0); catalysed by Glycerol-3-phosphate acyltransferase (plsB); EC 2.3.1.15
6. LPA(16:0/0:0) + Palmitoleyl-CoA => Coenzyme A + PA(16:0/16:1(9Z))
7. PA(16:0/16:1(9Z)) + Cytidine triphosphate + Hydrogen Ion => CDP-DG(16:0/16:1(9Z)) + Pyrophosphate
8. CDP-DG(16:0/16:1(9Z)) + L-Serine => Cytidine monophosphate + PS(16:0/16:1(9Z)) + Hydrogen Ion
9. PS(16:0/16:1(9Z)) + Hydrogen Ion => PE(16:0/16:1(9Z)) + Carbon dioxide; catalysed by Phosphatidylserine decarboxylase proenzyme (psd)
10. PE(16:0/16:1(9Z)) + PG(17:0cycw7/17:0cycw7) => Ethanolamine + CL(16:0/16:1(9Z)/17:0cycw7/17:0cycw7)
11. LPA(16:0/0:0) + acyl-[acp] => a holo-[acyl-carrier protein] + PA(16:0/16:1(9Z)); EC 2.3.1.51
12. Palmityl-CoA + Glycerol 3-phosphate => Coenzyme A + LPA(16:0/0:0); catalysed by Glycerol-3-phosphate acyltransferase (plsB)

## Linked pathways
Glycolysis and Pyruvate Dehydrogenase (SMP0000807) via Dihydroxyacetone phosphate

## References
PMID 17038190, PMID 28767643, PMID 8654980, PMID 10984043, PMID 19047519